Serinicoccus-marinus (paromita98/RECONSTRUCTION-OF-GENOME-SCALE-METABOLIC-MODEL): siroheme biosynthesis
Organism: Serinicoccus marinus
5 reactions.

- 2 S-Adenosyl-L-methionine + UroporphyrinogenIII ⇌ H+ + 2 S-Adenosyl-homocysteine + Precorrin 2 in the cytosol. S-Adenosyl-L-methionine:uroporphyrin-III C-methyltransferase (EC 2.1.1.107), no gene assigned. KEGG R03194; MetaNetX MNXR105137.
- S-Adenosyl-L-methionine + UroporphyrinogenIII ⇌ H+ + S-Adenosyl-homocysteine + Precorrin 1 in the cytosol. S-adenosyl-L-methionine:uroporphyrinogen-III C-methyltransferase (EC 2.1.1.107), no gene assigned. KEGG R07237; MetaNetX MNXR110922.
- S-Adenosyl-L-methionine + Precorrin 1 ⇌ S-Adenosyl-homocysteine + Precorrin 2 in the cytosol. S-adenosyl-L-methionine:precorrin-1 C-methyltransferase (EC 2.1.1.107), no gene assigned. KEGG R07238; MetaNetX MNXR110923.
- NAD + Precorrin 2 → 2 H+ + NADH + Sirohydrochlorin in the cytosol. S-Adenosyl-L-methionine:uroporphyrin-III C-methyltransferase (EC 1.3.1.76), no gene assigned. KEGG R03947; MetaNetX MNXR104373.
- Fe2+ + Sirohydrochlorin → 2 H+ + Siroheme in the cytosol. S-Adenosyl-L-methionine:uroporphyrin-III C-methyltransferase (EC 4.99.1.4), no gene assigned. KEGG R02864; MetaNetX MNXR104375.